One subsystem of AGORA2 Pseudomonas putida BIRD 1, a genome-scale metabolic model of Pseudomonas putida BIRD 1, version 2.01: 3 reactions and 1 gene.
Reactions are grouped by the subsystem they have in other AGORA2 strains.

1. salicylate,NADH:oxygen oxidoreductase, EC 1.14.13.1
   4-Hydroxymethylsalicylate + 2 H+ + NADH + O2 -> 4-Hydroxymethylcatechol + CO2 + H2O + NAD+  (cytoplasm)
   Genes: PPUBIRD1_RS09380

2. salicylate,NADH:oxygen oxidoreductase, EC 1.14.13.1
   2 H+ + m-Cresotic acid + NADH + O2 -> 4-Methylcatechol + CO2 + H2O + NAD+  (cytoplasm)
   Genes: PPUBIRD1_RS09380

3. salicylate,NADH:oxygen oxidoreductase, EC 1.14.13.1
   3-Methylsalicylate + 2 H+ + NADH + O2 -> 3-Methylcatechol + CO2 + H2O + NAD+  (cytoplasm)
   Genes: PPUBIRD1_RS09380

Subsystem: Naphthalene degradation